# Carbon metabolism - Pseudomonas aeruginosa NCGM2.S1
KEGG pathway pnc01200
Organism: Pseudomonas aeruginosa NCGM2.S1 (Prokaryotes > Bacteria > other Gammaproteobacteria > Pseudomonas)
Genes are placed on KEGG's reference pathway by orthology. The organism may not use every step.
Class: Pathway map

Carbon metabolism is the most basic aspect of life. This map presents an overall view of central carbon metabolism, where the number of carbons is shown for each compound denoted by a circle, excluding a cofactor (CoA, CoM, THF, or THMPT) that is replaced by an asterisk. The map contains carbon utilization pathways of glycolysis (map00010), pentose phosphate pathway (map00030), and citrate cycle (map00020), and six known carbon fixation pathways (map00710 and map00720) as well as some pathways of methane metabolism (map00680). The six carbon fixation pathways are: (1) reductive pentose phosphate cycle (Calvin cycle) in plants and cyanobacteria that perform oxygenic photosynthesis, (2) reductive citrate cycle in photosynthetic green sulfur bacteria and some chemolithoautotrophs, (3) 3-hydroxypropionate bi-cycle in photosynthetic green nonsulfur bacteria, two variants of 4-hydroxybutyrate pathways in Crenarchaeota called (4) hydroxypropionate-hydroxybutyrate cycle and (5) dicarboxylate-hydroxybutyrate cycle, and (6) reductive acetyl-CoA pathway in methanogenic bacteria.

Citrate cycle (TCA cycle, Krebs cycle) (module M00009, complete in this genome):
1. Acetyl-CoA + Oxaloacetate <=> Citrate. Citrate + CoA <=> Acetyl-CoA + H2O + Oxaloacetate (R00351, EC 2.3.3.1, 2.3.3.5). Catalysed by citrate synthase: gltA (NCGM2_2471); 2-methylcitrate synthase: prpC (NCGM2_1524).
2. Citrate => Isocitrate. Citrate <=> cis-Aconitate + H2O (R01325, EC 4.2.1.3). Catalysed by aconitate hydratase 2 / 2-methylisocitrate dehydratase: acnB (NCGM2_2690); aconitate hydratase A / 2-methylisocitrate dehydratase: acnA (NCGM2_2451). Then: Isocitrate <=> cis-Aconitate + H2O (R01900, EC 4.2.1.3). Catalysed by aconitate hydratase 2 / 2-methylisocitrate dehydratase: acnB; aconitate hydratase A / 2-methylisocitrate dehydratase: acnA. Alternatively: Citrate <=> Isocitrate (R01324, EC 4.2.1.3). Catalysed by aconitate hydratase 2 / 2-methylisocitrate dehydratase: acnB; aconitate hydratase A / 2-methylisocitrate dehydratase: acnA.
3. Isocitrate => 2-Oxoglutarate. Isocitrate + NADP+ <=> Oxalosuccinate + NADPH + H+ (R01899, EC 1.1.1.42). Catalysed by isocitrate dehydrogenase: icd (NCGM2_3639), idh (NCGM2_3640). Then: Oxalosuccinate <=> 2-Oxoglutarate + CO2 (R00268, EC 1.1.1.42). Catalysed by isocitrate dehydrogenase: icd, idh. Alternatively: Isocitrate + NADP+ <=> 2-Oxoglutarate + CO2 + NADPH + H+ (R00267, EC 1.1.1.42). Catalysed by isocitrate dehydrogenase: icd, idh.
4. 2-Oxoglutarate + Enzyme N6-(lipoyl)lysine => [Dihydrolipoyllysine-residue succinyltransferase] S-succinyldihydrolipoyllysine. 2-Oxoglutarate + Thiamin diphosphate <=> 3-Carboxy-1-hydroxypropyl-ThPP + CO2 (R00621, EC 1.2.4.2). Catalysed by 2-oxoglutarate dehydrogenase E1 component: kgd (NCGM2_2476). Then: 3-Carboxy-1-hydroxypropyl-ThPP + Enzyme N6-(lipoyl)lysine <=> [Dihydrolipoyllysine-residue succinyltransferase] S-succinyldihydrolipoyllysine + Thiamin diphosphate (R03316, EC 1.2.4.2). Catalysed by 2-oxoglutarate dehydrogenase E1 component: kgd. Alternatively: 2-Oxoglutarate + Enzyme N6-(lipoyl)lysine <=> [Dihydrolipoyllysine-residue succinyltransferase] S-succinyldihydrolipoyllysine + CO2 (R01700, EC 1.2.4.2). Catalysed by 2-oxoglutarate dehydrogenase E1 component: kgd.
5. [Dihydrolipoyllysine-residue succinyltransferase] S-succinyldihydrolipoyllysine => Succinyl-CoA + Enzyme N6-(dihydrolipoyl)lysine. Succinyl-CoA + Enzyme N6-(dihydrolipoyl)lysine <=> CoA + [Dihydrolipoyllysine-residue succinyltransferase] S-succinyldihydrolipoyllysine (R02570, EC 2.3.1.61). Catalysed by 2-oxoglutarate dehydrogenase E2 component (dihydrolipoamide succinyltransferase): sucB (NCGM2_2477).
6. Enzyme N6-(dihydrolipoyl)lysine => Enzyme N6-(lipoyl)lysine. Enzyme N6-(dihydrolipoyl)lysine + NAD+ <=> Enzyme N6-(lipoyl)lysine + NADH + H+ (R07618, EC 1.8.1.4). Catalysed by dihydrolipoyl dehydrogenase: lpd3 (NCGM2_0700), lpdG (NCGM2_2478), lpdV (NCGM2_3259).
7. Succinyl-CoA <=> Succinate. ATP + Succinate + CoA <=> ADP + Orthophosphate + Succinyl-CoA (R00405, EC 6.2.1.5). Catalysed by succinyl-CoA synthetase alpha subunit: sucD (NCGM2_2480); succinyl-CoA synthetase beta subunit: sucC (NCGM2_2479). Alternatively: Succinyl-CoA + Acetate <=> Acetyl-CoA + Succinate (R10343, EC 2.8.3.18). Catalysed by succinyl-CoA:acetate CoA-transferase: psecoA (NCGM2_6222).
8. Succinate <=> Fumarate. Quinone + Succinate <=> Hydroquinone + Fumarate (R02164, EC 1.3.5.1). Catalysed by succinate dehydrogenase flavoprotein subunit: sdhA (NCGM2_2474); succinate dehydrogenase iron-sulfur subunit: sdhB (NCGM2_2475); succinate dehydrogenase cytochrome b subunit: sdhC (NCGM2_2472); succinate dehydrogenase membrane anchor subunit: sdhD (NCGM2_2473).
9. Fumarate <=> (S)-Malate. (S)-Malate <=> Fumarate + H2O (R01082, EC 4.2.1.2). Catalysed by fumarate hydratase, class I: fumA (NCGM2_1271); fumarate hydratase, class II: fumC (NCGM2_1132), fumC2 (NCGM2_1628).
10. (S)-Malate => Oxaloacetate. (S)-Malate + Quinone <=> Oxaloacetate + Hydroquinone (R00361, EC 1.1.5.4). Catalysed by malate dehydrogenase (quinone): mqoB (NCGM2_0947), mqoA (NCGM2_4590).

Methylcitrate cycle (module M00982, complete in this genome):
1. Oxaloacetate + Propanoyl-CoA <=> 2-Methylcitrate. 2-Methylcitrate + CoA <=> Propanoyl-CoA + Oxaloacetate + H2O (R00931, EC 2.3.3.5). Catalysed by 2-methylcitrate synthase: prpC.
2. 2-Methylcitrate => 2-Methyl-trans-aconitate. 2-Methylcitrate <=> 2-Methyl-trans-aconitate + H2O (R11263, EC 4.2.1.117). Catalysed by 2-methylcitrate dehydratase (2-methyl-trans-aconitate forming): NCGM2_1523.
3. 2-Methyl-trans-aconitate <=> (Z)-But-2-ene-1,2,3-tricarboxylate (R11264, EC 5.3.3.-). Catalysed by 2-methylaconitate isomerase: NCGM2_1522.
- Alternative to steps 2-3: 2-Methylcitrate => (Z)-But-2-ene-1,2,3-tricarboxylate. 2-Methylcitrate <=> (Z)-But-2-ene-1,2,3-tricarboxylate + H2O (R04424, EC 4.2.1.79). Catalysed by 2-methylcitrate dehydratase: prpD (NCGM2_1521).
4. (Z)-But-2-ene-1,2,3-tricarboxylate <=> (2S,3R)-3-Hydroxybutane-1,2,3-tricarboxylate. (2S,3R)-3-Hydroxybutane-1,2,3-tricarboxylate <=> (Z)-But-2-ene-1,2,3-tricarboxylate + H2O (R04425, EC 4.2.1.99). Catalysed by aconitate hydratase 2 / 2-methylisocitrate dehydratase: acnB; aconitate hydratase A / 2-methylisocitrate dehydratase: acnA.
5. (2S,3R)-3-Hydroxybutane-1,2,3-tricarboxylate <=> Succinate. (2S,3R)-3-Hydroxybutane-1,2,3-tricarboxylate <=> Pyruvate + Succinate (R00409, EC 4.1.3.30). Catalysed by isocitrate/methylisocitrate lyase: aceA (NCGM2_3650); methylisocitrate lyase: prpB (NCGM2_1525).
6. Succinate <=> Fumarate. Reaction R02164 (sdhA, sdhB, sdhC, sdhD), as in step 8 of module M00009.
7. Fumarate <=> (S)-Malate. Reaction R01082 (fumA, fumC, fumC2), as in step 9 of module M00009.
8. (S)-Malate => Oxaloacetate. Reaction R00361 (mqoB, mqoA), as in step 10 of module M00009.

Glycolysis, core module involving three-carbon compounds (module M00002, complete in this genome):
1. Glycerone phosphate <=> D-Glyceraldehyde 3-phosphate. D-Glyceraldehyde 3-phosphate <=> Glycerone phosphate (R01015, EC 5.3.1.1). Catalysed by triosephosphate isomerase (TIM): tpiA (NCGM2_0788).
2. D-Glyceraldehyde 3-phosphate <=> 3-Phospho-D-glyceroyl phosphate. D-Glyceraldehyde 3-phosphate + Orthophosphate + NAD+ <=> 3-Phospho-D-glyceroyl phosphate + NADH + H+ (R01061, EC 1.2.1.12). Catalysed by glyceraldehyde 3-phosphate dehydrogenase (phosphorylating): gapA (NCGM2_4116), gapA (NCGM2_4309).
3. 3-Phospho-D-glyceroyl phosphate <=> 3-Phospho-D-glycerate. ATP + 3-Phospho-D-glycerate <=> ADP + 3-Phospho-D-glyceroyl phosphate (R01512, EC 2.7.2.3). Catalysed by phosphoglycerate kinase: pgk (NCGM2_5642).
4. 3-Phospho-D-glycerate <=> 2-Phospho-D-glycerate. 2-Phospho-D-glycerate <=> 3-Phospho-D-glycerate (R01518, EC 5.4.2.12). Catalysed by 2,3-bisphosphoglycerate-independent phosphoglycerate mutase: pgm (NCGM2_0378).
5. 2-Phospho-D-glycerate <=> Phosphoenolpyruvate. 2-Phospho-D-glycerate <=> Phosphoenolpyruvate + H2O (R00658, EC 4.2.1.11). Catalysed by enolase 1/2/3: eno (NCGM2_4766).
6. Phosphoenolpyruvate => Pyruvate. ATP + Pyruvate <=> ADP + Phosphoenolpyruvate (R00200, EC 2.7.1.40). Catalysed by pyruvate kinase: pykA (NCGM2_1275), pykF (NCGM2_2383).

Pentose phosphate pathway, non-oxidative phase, fructose-6P => ribose-5P (module M00007, complete in this genome):
1. D-Fructose 6-phosphate + D-Glyceraldehyde 3-phosphate <=> D-Erythrose 4-phosphate + D-Xylulose 5-phosphate (R01067, EC 2.2.1.1). Catalysed by transketolase: tktA (NCGM2_5646).
2. D-Erythrose 4-phosphate + D-Fructose 6-phosphate <=> Sedoheptulose 7-phosphate + D-Glyceraldehyde 3-phosphate. Sedoheptulose 7-phosphate + D-Glyceraldehyde 3-phosphate <=> D-Erythrose 4-phosphate + D-Fructose 6-phosphate (R08575, EC 2.2.1.2). Catalysed by transaldolase: tal (NCGM2_3890).
3. Sedoheptulose 7-phosphate + D-Glyceraldehyde 3-phosphate <=> D-Ribose 5-phosphate + D-Xylulose 5-phosphate (R01641, EC 2.2.1.1). Catalysed by transketolase: tktA.
4. D-Xylulose 5-phosphate <=> D-Ribulose 5-phosphate. D-Ribulose 5-phosphate <=> D-Xylulose 5-phosphate (R01529, EC 5.1.3.1). Catalysed by ribulose-phosphate 3-epimerase: rpe (NCGM2_5579).
5. D-Ribulose 5-phosphate <=> D-Ribose 5-phosphate. D-Ribose 5-phosphate <=> D-Ribulose 5-phosphate (R01056, EC 5.3.1.6). Catalysed by ribose 5-phosphate isomerase A: rpiA (NCGM2_5874).

Entner-Doudoroff pathway, glucose-6P => glyceraldehyde-3P + pyruvate (module M00008, complete in this genome):
1. beta-D-Glucose 6-phosphate => D-Glucono-1,5-lactone 6-phosphate. beta-D-Glucose 6-phosphate + NADP+ <=> D-Glucono-1,5-lactone 6-phosphate + NADPH + H+ (R02736, EC 1.1.1.363, 1.1.1.49). Catalysed by glucose-6-phosphate 1-dehydrogenase: zwf (NCGM2_4295), zwf (NCGM2_6215).
2. D-Glucono-1,5-lactone 6-phosphate => 6-Phospho-D-gluconate. D-Glucono-1,5-lactone 6-phosphate + H2O <=> 6-Phospho-D-gluconate (R02035, EC 3.1.1.31). Catalysed by 6-phosphogluconolactonase: pgl (NCGM2_4294); 6-phosphogluconolactonase: NCGM2_5403.
3. 6-Phospho-D-gluconate => 2-Dehydro-3-deoxy-6-phospho-D-gluconate. 6-Phospho-D-gluconate <=> 2-Dehydro-3-deoxy-6-phospho-D-gluconate + H2O (R02036, EC 4.2.1.12). Catalysed by phosphogluconate dehydratase: edd (NCGM2_4308).
4. 2-Dehydro-3-deoxy-6-phospho-D-gluconate <=> D-Glyceraldehyde 3-phosphate + Pyruvate (R05605, EC 4.1.2.14). Catalysed by 2-dehydro-3-deoxyphosphogluconate aldolase / (4S)-4-hydroxy-2-oxoglutarate aldolase: kdgA (NCGM2_4254), edaA (NCGM2_4293).

Glycine cleavage system (module M00621, complete in this genome):
1. Glycine + Lipoylprotein <=> [Protein]-S8-aminomethyldihydrolipoyllysine + CO2 (R03425, EC 1.4.4.2). Catalysed by glycine cleavage system P protein (glycine dehydrogenase): gcvP2 (NCGM2_3451), gcvP1 (NCGM2_5973).
2. [Protein]-S8-aminomethyldihydrolipoyllysine + Tetrahydrofolate <=> Dihydrolipoylprotein + 5,10-Methylenetetrahydrofolate + Ammonia (R04125, EC 2.1.2.10). Catalysed by glycine cleavage system T protein (aminomethyltransferase): gcvT2 (NCGM2_3448), gcvT (NCGM2_5975).
3. Dihydrolipoylprotein => Lipoylprotein. Dihydrolipoylprotein + NAD+ <=> Lipoylprotein + NADH + H+ (R03815, EC 1.8.1.4). Catalysed by dihydrolipoyl dehydrogenase: lpd3, lpdG, lpdV.
4. From the substrate of step 2: Glycine + Tetrahydrofolate => Ammonia + 5,10-Methylenetetrahydrofolate. Glycine + Tetrahydrofolate + NAD+ <=> 5,10-Methylenetetrahydrofolate + Ammonia + CO2 + NADH + H+ (R01221, EC 1.4.1.27). Catalysed by glycine cleavage system P protein (glycine dehydrogenase): gcvP2, gcvP1; dihydrolipoyl dehydrogenase: lpd3, lpdG, lpdV; glycine cleavage system T protein (aminomethyltransferase): gcvT2, gcvT; glycine cleavage system H protein: NCGM2_0736, gcvH2 (NCGM2_3452), NCGM2_4343, gcvH1 (NCGM2_5974).

Serine biosynthesis, glycerate-3P => serine (module M00020, complete in this genome):
1. 3-Phospho-D-glycerate => 3-Phosphonooxypyruvate. 3-Phospho-D-glycerate + NAD+ <=> 3-Phosphonooxypyruvate + NADH + H+ (R01513, EC 1.1.1.95). Catalysed by D-3-phosphoglycerate dehydrogenase / 2-oxoglutarate reductase: serA (NCGM2_0292).
2. 3-Phosphonooxypyruvate => O-Phospho-L-serine. O-Phospho-L-serine + 2-Oxoglutarate <=> 3-Phosphonooxypyruvate + L-Glutamate (R04173, EC 2.6.1.52). Catalysed by phosphoserine aminotransferase: serC (NCGM2_4278).
3. O-Phospho-L-serine => L-Serine. O-Phospho-L-serine + H2O <=> L-Serine + Orthophosphate (R00582, EC 3.1.3.3). Catalysed by phosphoserine phosphatase: serB (NCGM2_0559); phosphoserine / homoserine phosphotransferase: thrH (NCGM2_2657).

Cysteine biosynthesis, serine => cysteine (module M00021, complete in this genome):
1. L-Serine => O-Acetyl-L-serine. L-Serine + Acetyl-CoA <=> O-Acetyl-L-serine + CoA (R00586, EC 2.3.1.30). Catalysed by serine O-acetyltransferase: cysE (NCGM2_5003).
2. O-Acetyl-L-serine + Hydrogen sulfide => L-Cysteine. O-Acetyl-L-serine + Hydrogen sulfide <=> L-Cysteine + Acetate (R00897, EC 2.5.1.47). Catalysed by cysteine synthase: cysK (NCGM2_3737).

Phosphate acetyltransferase-acetate kinase pathway, acetyl-CoA => acetate (module M00579, complete in this genome):
1. Acetyl-CoA <=> Acetyl phosphate. Acetyl-CoA + Orthophosphate <=> CoA + Acetyl phosphate (R00230, EC 2.3.1.8). Catalysed by phosphate acetyltransferase: pta (NCGM2_1608).
2. Acetyl phosphate <=> Acetate. ATP + Acetate <=> ADP + Acetyl phosphate (R00315, EC 2.7.2.1). Catalysed by acetate kinase: ackA (NCGM2_1609).

Reductive pentose phosphate cycle (Calvin cycle) (module M00165, partly present):
1. CO2 + D-Ribulose 1,5-bisphosphate => 3-Phospho-D-glycerate. Reaction R00024. No gene is listed for this step.
2. 3-Phospho-D-glycerate <=> 3-Phospho-D-glyceroyl phosphate. Reaction R01512 (pgk), as in step 3 of module M00002.
3. 3-Phospho-D-glyceroyl phosphate <=> D-Glyceraldehyde 3-phosphate. Reaction R01061 (gapA), as in step 2 of module M00002.
4. D-Glyceraldehyde 3-phosphate <=> Glycerone phosphate. Reaction R01015 (tpiA), as in step 1 of module M00002.
5. D-Glyceraldehyde 3-phosphate + Glycerone phosphate <=> D-Fructose 1,6-bisphosphate. D-Fructose 1,6-bisphosphate <=> Glycerone phosphate + D-Glyceraldehyde 3-phosphate (R01068, EC 4.1.2.13). Catalysed by fructose-bisphosphate aldolase, class II: fda (NCGM2_5639).
6. D-Fructose 1,6-bisphosphate => D-Fructose 6-phosphate. D-Fructose 1,6-bisphosphate + H2O <=> D-Fructose 6-phosphate + Orthophosphate (R00762, EC 3.1.3.11). Catalysed by fructose-1,6-bisphosphatase I: fbp (NCGM2_0400).
7. D-Fructose 6-phosphate + D-Glyceraldehyde 3-phosphate <=> D-Erythrose 4-phosphate + D-Xylulose 5-phosphate. Reaction R01067 (tktA), as in step 1 of module M00007.
8. D-Erythrose 4-phosphate + Glycerone phosphate => Sedoheptulose 1,7-bisphosphate. Sedoheptulose 1,7-bisphosphate <=> Glycerone phosphate + D-Erythrose 4-phosphate (R01829, EC 4.1.2.13). Catalysed by fructose-bisphosphate aldolase, class II: fda.
9. From the product of step 7: D-Erythrose 4-phosphate + D-Fructose 6-phosphate <=> Sedoheptulose 7-phosphate + D-Glyceraldehyde 3-phosphate. Reaction R08575 (tal), as in step 2 of module M00007.
10. From the product of step 8: Sedoheptulose 1,7-bisphosphate => Sedoheptulose 7-phosphate. Reaction R01845. No gene is listed for this step.
11. Sedoheptulose 7-phosphate + D-Glyceraldehyde 3-phosphate <=> D-Ribose 5-phosphate + D-Xylulose 5-phosphate. Reaction R01641 (tktA), as in step 3 of module M00007.
12. D-Ribose 5-phosphate <=> D-Ribulose 5-phosphate. Reaction R01056 (rpiA), as in step 5 of module M00007.
13. From the product of step 11: D-Xylulose 5-phosphate <=> D-Ribulose 5-phosphate. Reaction R01529 (rpe), as in step 4 of module M00007.
14. D-Ribulose 5-phosphate => D-Ribulose 1,5-bisphosphate. Reaction R01523. No gene is listed for this step.

Pentose phosphate pathway (Pentose phosphate cycle) (module M00004, partly present):
1. beta-D-Glucose 6-phosphate => D-Glucono-1,5-lactone 6-phosphate. Reaction R02736 (zwf), as in step 1 of module M00008. Alternatively: beta-D-Glucose 6-phosphate + NAD+ <=> D-Glucono-1,5-lactone 6-phosphate + NADH + H+ (R10907, EC 1.1.1.363). Catalysed by glucose-6-phosphate 1-dehydrogenase: zwf.
2. D-Glucono-1,5-lactone 6-phosphate => 6-Phospho-D-gluconate. Reaction R02035 (pgl, NCGM2_5403), as in step 2 of module M00008.
3. 6-Phospho-D-gluconate => D-Ribulose 5-phosphate. Reaction R01528 or R10221. No gene is listed for this step.
4. D-Ribulose 5-phosphate <=> D-Xylulose 5-phosphate. Reaction R01529 (rpe), as in step 4 of module M00007.
5. From the product of step 3: D-Ribulose 5-phosphate <=> D-Ribose 5-phosphate. Reaction R01056 (rpiA), as in step 5 of module M00007.
6. D-Ribose 5-phosphate + D-Xylulose 5-phosphate <=> Sedoheptulose 7-phosphate + D-Glyceraldehyde 3-phosphate. Reaction R01641 (tktA), as in step 3 of module M00007.
7. Sedoheptulose 7-phosphate + D-Glyceraldehyde 3-phosphate <=> D-Erythrose 4-phosphate + D-Fructose 6-phosphate. Reaction R08575 (tal), as in step 2 of module M00007.
8. D-Erythrose 4-phosphate + D-Xylulose 5-phosphate <=> D-Fructose 6-phosphate + D-Glyceraldehyde 3-phosphate. Reaction R01067 (tktA), as in step 1 of module M00007.
9. D-Fructose 6-phosphate <=> alpha-D-Glucose 6-phosphate. alpha-D-Glucose 6-phosphate <=> D-Fructose 6-phosphate (R13199, EC 5.3.1.9). Catalysed by glucose-6-phosphate isomerase: pgi (NCGM2_0807).
10. alpha-D-Glucose 6-phosphate <=> beta-D-Glucose 6-phosphate (R02739, EC 5.3.1.9). Catalysed by glucose-6-phosphate isomerase: pgi.

Formaldehyde assimilation, serine pathway (module M00346, partly present):
1. Glycine => L-Serine. 5,10-Methylenetetrahydrofolate + Glycine + H2O <=> Tetrahydrofolate + L-Serine (R00945, EC 2.1.2.1). Catalysed by glycine hydroxymethyltransferase: glyA (NCGM2_0990), glyA2 (NCGM2_3450), glyA2 (NCGM2_6188).
2. L-Serine => Hydroxypyruvate. Reaction R00588. No gene is listed for this step.
3. Hydroxypyruvate => D-Glycerate. D-Glycerate + NAD+ <=> Hydroxypyruvate + NADH + H+ (R01388, EC 1.1.1.29). Catalysed by glycerate dehydrogenase: hprA (NCGM2_0963).
4. D-Glycerate => 2-Phospho-D-glycerate. D-Glycerate + ATP <=> 2-Phospho-D-glycerate + ADP (R08572, EC 2.7.1.165). Catalysed by glycerate 2-kinase: ttuD (NCGM2_2384).
5. 2-Phospho-D-glycerate <=> Phosphoenolpyruvate. Reaction R00658 (eno), as in step 5 of module M00002.
6. Phosphoenolpyruvate => Oxaloacetate. Orthophosphate + Oxaloacetate <=> H2O + Phosphoenolpyruvate + CO2 (R00345, EC 4.1.1.31). Catalysed by phosphoenolpyruvate carboxylase: ppc (NCGM2_4818).
7. Oxaloacetate <=> (S)-Malate. Reaction R00342. No gene is listed for this step.
8. (S)-Malate => L-Malyl-CoA. Reaction R01256. No gene is listed for this step.
9. L-Malyl-CoA <=> Glyoxylate. Reaction R00473. No gene is listed for this step.
10. Glyoxylate => Glycine. Reaction R00588. No gene is listed for this step.

Glyoxylate cycle (module M00012, partly present):
1. Acetyl-CoA + Oxaloacetate <=> Citrate. Reaction R00351 (gltA, prpC), as in step 1 of module M00009.
2. Citrate => cis-Aconitate. Reaction R01325 (acnB, acnA), as in step 2 of module M00009.
3. cis-Aconitate => Isocitrate. Reaction R01900 (acnB, acnA), as in step 2 of module M00009.
4. Isocitrate => Glyoxylate. Isocitrate <=> Succinate + Glyoxylate (R00479, EC 4.1.3.1). Catalysed by isocitrate/methylisocitrate lyase: aceA.
5. Acetyl-CoA + Glyoxylate <=> (S)-Malate. (S)-Malate + CoA <=> Acetyl-CoA + H2O + Glyoxylate (R00472, EC 2.3.3.9). Catalysed by malate synthase: glcB (NCGM2_5714).
6. (S)-Malate <=> Oxaloacetate. Reaction R00342. No gene is listed for this step.

Further reactions:
- Acetyl-CoA => Malonyl-CoA. ATP + Acetyl-CoA + HCO3- <=> ADP + Orthophosphate + Malonyl-CoA (R00742, EC 6.4.1.2). Catalysed by acetyl-CoA carboxylase, biotin carboxylase subunit: accC (NCGM2_0680), accC (NCGM2_5702); acetyl-CoA carboxylase carboxyl transferase subunit alpha: accA (NCGM2_4770); acetyl-CoA carboxylase carboxyl transferase subunit beta: accD (NCGM2_4235); acetyl-CoA carboxylase biotin carboxyl carrier protein: accB (NCGM2_0681), NCGM2_5703.
- 3-Hydroxypropionyl-CoA => Propenoyl-CoA. 3-Hydroxypropionyl-CoA <=> Propenoyl-CoA + H2O (R03045, EC 4.2.1.17). Catalysed by 3-hydroxyacyl-CoA dehydrogenase / enoyl-CoA hydratase / 3-hydroxybutyryl-CoA epimerase: fadB (NCGM2_2637); 3-hydroxyacyl-CoA dehydrogenase / enoyl-CoA hydratase / 3-hydroxybutyryl-CoA epimerase / enoyl-CoA isomerase: fadB (NCGM2_4129).
- Crotonoyl-CoA <=> (S)-3-Hydroxybutanoyl-CoA. (S)-3-Hydroxybutanoyl-CoA <=> Crotonoyl-CoA + H2O (R03026, EC 4.2.1.17). Catalysed by 3-hydroxyacyl-CoA dehydrogenase / enoyl-CoA hydratase / 3-hydroxybutyryl-CoA epimerase: fadB; 3-hydroxyacyl-CoA dehydrogenase / enoyl-CoA hydratase / 3-hydroxybutyryl-CoA epimerase / enoyl-CoA isomerase: fadB.
- (S)-3-Hydroxybutanoyl-CoA <=> Acetoacetyl-CoA. (S)-3-Hydroxybutanoyl-CoA + NAD+ <=> Acetoacetyl-CoA + NADH + H+ (R01975, EC 1.1.1.35). Catalysed by 3-hydroxyacyl-CoA dehydrogenase / enoyl-CoA hydratase / 3-hydroxybutyryl-CoA epimerase: fadB; 3-hydroxyacyl-CoA dehydrogenase / enoyl-CoA hydratase / 3-hydroxybutyryl-CoA epimerase / enoyl-CoA isomerase: fadB.
- Acetoacetyl-CoA <=> Acetyl-CoA. 2 Acetyl-CoA <=> CoA + Acetoacetyl-CoA (R00238, EC 2.3.1.9). Catalysed by acetyl-CoA C-acetyltransferase: yfcY (NCGM2_0747), NCGM2_2636, atoB (NCGM2_2975), NCGM2_3561, NCGM2_5119.
- Pyruvate => Phosphoenolpyruvate. ATP + Pyruvate + H2O <=> AMP + Phosphoenolpyruvate + Orthophosphate (R00199, EC 2.7.9.2). Catalysed by pyruvate, water dikinase: ppsA (NCGM2_2671).
- (R)-3-Hydroxybutanoyl-CoA <=> Crotonoyl-CoA. (R)-3-Hydroxybutanoyl-CoA <=> Crotonoyl-CoA + H2O (R03027, EC 4.2.1.55). Catalysed by 3-hydroxybutyryl-CoA dehydratase: phaJ1 (NCGM2_4430).
- Pyruvate => Oxaloacetate. ATP + Pyruvate + HCO3- <=> ADP + Orthophosphate + Oxaloacetate (R00344, EC 6.4.1.1). Catalysed by pyruvate carboxylase subunit A: accC (NCGM2_6211); pyruvate carboxylase subunit B: oadA (NCGM2_6210).
- alpha-D-Glucose => alpha-D-Glucose 6-phosphate. ATP + alpha-D-Glucose <=> ADP + alpha-D-Glucose 6-phosphate (R01786, EC 2.7.1.2). Catalysed by glucokinase: glk (NCGM2_4307).
- Hydrogen peroxide => Oxygen. 2 Hydrogen peroxide <=> Oxygen + 2 H2O (R00009, EC 1.11.1.6). Catalysed by catalase: katB (NCGM2_0978), katA (NCGM2_1827), katE (NCGM2_3129), katA (NCGM2_5481).
- (S)-Malate <=> Pyruvate. (S)-Malate + NAD+ <=> Pyruvate + CO2 + NADH + H+ (R00214, EC 1.1.1.38). Catalysed by malate dehydrogenase (oxaloacetate-decarboxylating): sfcA (NCGM2_4610).
- Acetate => Acetyl-CoA. ATP + Acetate + CoA <=> AMP + Diphosphate + Acetyl-CoA (R00235, EC 6.2.1.1). Catalysed by acetyl-CoA synthetase: acsB (NCGM2_0806), acsA (NCGM2_1665), NCGM2_3563.
- 10-Formyltetrahydrofolate => 5,10-Methenyltetrahydrofolate. 5,10-Methenyltetrahydrofolate + H2O <=> 10-Formyltetrahydrofolate + H+ (R01655, EC 3.5.4.9). Catalysed by methylenetetrahydrofolate dehydrogenase (NADP+) / methenyltetrahydrofolate cyclohydrolase: folD (NCGM2_2700).
- 5,10-Methenyltetrahydrofolate => 5,10-Methylenetetrahydrofolate. 5,10-Methylenetetrahydrofolate + NADP+ <=> 5,10-Methenyltetrahydrofolate + NADPH (R01220, EC 1.5.1.5). Catalysed by methylenetetrahydrofolate dehydrogenase (NADP+) / methenyltetrahydrofolate cyclohydrolase: folD.
- 5,10-Methylenetetrahydrofolate => 5-Methyltetrahydrofolate. 5-Methyltetrahydrofolate + NAD+ <=> 5,10-Methylenetetrahydrofolate + NADH + H+ (R07168, EC 1.5.1.54). Catalysed by methylenetetrahydrofolate reductase (NADH): metF (NCGM2_5767).
- Propanoyl-CoA => Propenoyl-CoA. Electron-transferring flavoprotein + Propanoyl-CoA <=> Reduced electron-transferring flavoprotein + Propenoyl-CoA (R04432, EC 1.3.8.1). Catalysed by butyryl-CoA dehydrogenase: acdA (NCGM2_3560).
- 3-Oxopropanoate => Acetyl-CoA. 3-Oxopropanoate + CoA + NAD+ <=> Acetyl-CoA + CO2 + NADH + H+ (R00705, EC 1.2.1.18, 1.2.1.27). Catalysed by malonate-semialdehyde dehydrogenase (acetylating) / methylmalonate-semialdehyde dehydrogenase: mmsA (NCGM2_0134), NCGM2_1473, mmsA (NCGM2_4696).
- 3-Oxopropanoate => Acetyl-CoA. 3-Oxopropanoate + CoA + NADP+ <=> Acetyl-CoA + CO2 + NADPH + H+ (R00706, EC 1.2.1.18). Catalysed by malonate-semialdehyde dehydrogenase (acetylating) / methylmalonate-semialdehyde dehydrogenase: mmsA, NCGM2_1473.
- Oxaloacetate => Phosphoenolpyruvate. ATP + Oxaloacetate <=> ADP + Phosphoenolpyruvate + CO2 (R00341, EC 4.1.1.49). Catalysed by phosphoenolpyruvate carboxykinase (ATP): pckA (NCGM2_5952).
- (S)-Malate <=> Pyruvate + CO2. (S)-Malate + NADP+ <=> Pyruvate + CO2 + NADPH + H+ (R00216, EC 1.1.1.40). Catalysed by malate dehydrogenase (oxaloacetate-decarboxylating)(NADP+): maeB (NCGM2_0466).
- D-Ribose 5-phosphate <=> 5-Phospho-alpha-D-ribose 1-diphosphate. ATP + D-Ribose 5-phosphate <=> AMP + 5-Phospho-alpha-D-ribose 1-diphosphate (R01049, EC 2.7.6.1). Catalysed by ribose-phosphate pyrophosphokinase: prs (NCGM2_0916).
- Pyruvate => Acetyl-CoA. Pyruvate + CoA + NAD+ <=> Acetyl-CoA + CO2 + NADH + H+ (R00209, EC 1.2.1.104). Catalysed by pyruvate dehydrogenase E1 component: aceE (NCGM2_0500); dihydrolipoyl dehydrogenase: lpd3, lpdG, lpdV; pyruvate dehydrogenase E2 component (dihydrolipoyllysine-residue acetyltransferase): aceF (NCGM2_0498), acoC (NCGM2_5355).
- Crotonoyl-CoA => Butanoyl-CoA. Butanoyl-CoA + NAD+ <=> Crotonoyl-CoA + NADH + H+ (R01171, EC 1.3.1.44). Catalysed by enoyl-[acyl-carrier protein] reductase / trans-2-enoyl-CoA reductase (NAD+): NCGM2_4062.
- Butanoyl-CoA => Crotonoyl-CoA. Butanoyl-CoA + FAD <=> FADH2 + Crotonoyl-CoA (R01175, EC 1.3.8.1). Catalysed by butyryl-CoA dehydrogenase: acdA.
- (S)-3-Hydroxybutanoyl-CoA <=> Acetoacetyl-CoA. (S)-3-Hydroxybutanoyl-CoA + NADP+ <=> Acetoacetyl-CoA + NADPH + H+ (R01976, EC 1.1.1.157). Catalysed by 3-hydroxybutyryl-CoA dehydrogenase: paaH (NCGM2_2519), paaH (NCGM2_4720).
- D-Glyceraldehyde 3-phosphate => 3-Phospho-D-glycerate. D-Glyceraldehyde 3-phosphate + NADP+ + H2O <=> 3-Phospho-D-glycerate + NADPH + H+ (R01058, EC 1.2.1.9). Catalysed by glyceraldehyde-3-phosphate dehydrogenase (NADP+): gapB (NCGM2_3335).
- 2-Oxoglutarate => Succinyl-CoA. 2-Oxoglutarate + CoA + NAD+ <=> Succinyl-CoA + CO2 + NADH + H+ (R08549, EC 1.2.1.105). Catalysed by 2-oxoglutarate dehydrogenase E1 component: kgd; dihydrolipoyl dehydrogenase: lpd3, lpdG, lpdV; 2-oxoglutarate dehydrogenase E2 component (dihydrolipoamide succinyltransferase): sucB.
- alpha-D-Glucose 6-phosphate <=> beta-D-Fructose 6-phosphate (R02740, EC 5.3.1.9). Catalysed by glucose-6-phosphate isomerase: pgi.
- L-Serine => Ammonia + Pyruvate. L-Serine <=> Pyruvate + Ammonia (R00220, EC 4.3.1.17, 4.3.1.19). Catalysed by L-serine dehydratase: sdaA (NCGM2_3449), sdaB (NCGM2_6153); threonine dehydratase: NCGM2_1625, ilvA2 (NCGM2_2213), ilvA1 (NCGM2_5873).
- Ammonia => Carbamoyl phosphate. ATP + Ammonia + HCO3- <=> ADP + Carbamoyl phosphate + H2O (R00150, EC 2.7.2.2). Catalysed by carbamate kinase: arcC (NCGM2_5929).
- Formate => CO2. Formate + NAD+ <=> H+ + CO2 + NADH (R00519, EC 1.17.1.9). Catalysed by formate dehydrogenase major subunit: fdnG (NCGM2_0719); formate dehydrogenase iron-sulfur subunit: fdnH (NCGM2_0720); formate dehydrogenase subunit gamma: fdnI (NCGM2_0721).
- D-Gluconic acid => 6-Phospho-D-gluconate. ATP + D-Gluconic acid <=> ADP + 6-Phospho-D-gluconate (R01737, EC 2.7.1.12). Catalysed by gluconokinase: gntK (NCGM2_3331).
- Formaldehyde => Formate. S-Formylglutathione + H2O <=> Formate + Glutathione (R00527, EC 3.1.2.12). Catalysed by S-formylglutathione hydrolase: NCGM2_4759.
- Formaldehyde => Formate. Formaldehyde + NAD+ + H2O <=> Formate + NADH + H+ (R00604, EC 1.2.1.46). Catalysed by glutathione-independent formaldehyde dehydrogenase: fdhA (NCGM2_6194).
- Formaldehyde => Formate. S-(Hydroxymethyl)glutathione + NAD+ <=> S-Formylglutathione + NADH + H+ (R06983, EC 1.1.1.284). Catalysed by S-(hydroxymethyl)glutathione dehydrogenase / alcohol dehydrogenase: adhC (NCGM2_4760).

Modules complete in this genome:
- Serine biosynthesis, glycerate-3P => serine (M00020)
- Cysteine biosynthesis, serine => cysteine (M00021)
- Citrate cycle, first carbon oxidation, oxaloacetate => 2-oxoglutarate (M00010)
- Citrate cycle, second carbon oxidation, 2-oxoglutarate => oxaloacetate (M00011)
- Glycolysis, core module involving three-carbon compounds (M00002)
- PRPP biosynthesis, ribose-5P => PRPP (M00005)
- Pentose phosphate pathway, non-oxidative phase, fructose-6P => ribose-5P (M00007)
- Entner-Doudoroff pathway, glucose-6P => glyceraldehyde-3P + pyruvate (M00008)
- Citrate cycle (TCA cycle, Krebs cycle) (M00009)
- Glycine cleavage system (M00621)
- Phosphate acetyltransferase-acetate kinase pathway, acetyl-CoA => acetate (M00579)
- Pyruvate oxidation, pyruvate => acetyl-CoA (M00307)
- Methylcitrate cycle (M00982)
